One subsystem of GCA_002925905.1 (dienerlab/2026_strain_course), a genome-scale metabolic model of an organism or community that the file does not name: 45 reactions and 21 genes.

- CoA + 3-Oxoadipyl-CoA -> Acetyl-CoA + Succinyl-CoA in the cytosol. Succinyl-CoA:acetyl-CoA C-acyltransferase (EC 2.3.1.16, 2.3.1.9), encoded by PRDB01000001_1_454 or PRDB01000006_1_122 or PRDB01000007_1_12 or PRDB01000009_1_35 or PRDB01000015_1_96. KEGG R00829; MetaNetX MNXR94967.
- 2 Acetyl-CoA <-> CoA + Acetoacetyl-CoA in the cytosol. Acetyl-CoA:acetyl-CoA C-acetyltransferase (EC 2.3.1.16, 2.3.1.9), encoded by PRDB01000001_1_454 or PRDB01000006_1_122 or PRDB01000007_1_12 or PRDB01000009_1_35 or PRDB01000015_1_96. KEGG R00238; MetaNetX MNXR95194.
- NAD + (S)-3-Hydroxybutyryl-CoA <-> H+ + NADH + Acetoacetyl-CoA in the cytosol. (S)-3-Hydroxybutanoyl-CoA:NAD+ oxidoreductase (EC 1.1.1.35), encoded by PRDB01000001_1_455 or PRDB01000007_1_10 or PRDB01000009_1_36. KEGG R01975; MetaNetX MNXR100541.
- Acetyl-CoA + Propionyl-CoA <-> CoA + 2-Methylacetoacetyl-CoA in the cytosol. acetyl-CoA:propanoyl-CoA 2-C-acetyltransferase (EC 2.3.1.16, 2.3.1.9), encoded by PRDB01000001_1_454 or PRDB01000006_1_122 or PRDB01000007_1_12 or PRDB01000009_1_35 or PRDB01000015_1_96. KEGG R00927; MetaNetX MNXR95195.
- Acetyl-CoA + Butyryl-CoA <-> CoA + 3-Oxohexanoyl-CoA in the cytosol. butanoyl-CoA:acetyl-CoA C-butanoyltransferase (EC 2.3.1.16, 2.3.1.9), encoded by PRDB01000001_1_454 or PRDB01000006_1_122 or PRDB01000007_1_12 or PRDB01000009_1_35 or PRDB01000015_1_96. KEGG R01177; MetaNetX MNXR95196.
- NAD + (S)-Hydroxyhexanoyl-CoA <-> H+ + NADH + 3-Oxohexanoyl-CoA in the cytosol. (S)-Hydroxyhexanoyl-CoA:NAD+ oxidoreductase (EC 1.1.1.35), encoded by PRDB01000001_1_455 or PRDB01000007_1_10 or PRDB01000009_1_36. KEGG R04748; MetaNetX MNXR100543.
- Acetyl-CoA + Octanoyl-CoA <-> CoA + 3-Oxodecanoyl-CoA in the cytosol. Octanoyl-CoA:acetyl-CoA C-acyltransferase (EC 2.3.1.16, 2.3.1.9), encoded by PRDB01000001_1_454 or PRDB01000006_1_122 or PRDB01000007_1_12 or PRDB01000009_1_35 or PRDB01000015_1_96. KEGG R03778; MetaNetX MNXR95198.
- NAD + (S)-Hydroxydecanoyl-CoA <-> H+ + NADH + 3-Oxodecanoyl-CoA in the cytosol. (S)-Hydroxydecanoyl-CoA:NAD+ oxidoreductase (EC 1.1.1.35), encoded by PRDB01000001_1_455 or PRDB01000007_1_10 or PRDB01000009_1_36. KEGG R04743; MetaNetX MNXR100545.
- Acetyl-CoA + Myristoyl-CoA <-> CoA + 3-Oxopalmitoyl-CoA in the cytosol. myristoyl-CoA:acetylCoA C-myristoyltransferase (EC 2.3.1.16, 2.3.1.9), encoded by PRDB01000001_1_454 or PRDB01000006_1_122 or PRDB01000007_1_12 or PRDB01000009_1_35 or PRDB01000015_1_96. KEGG R03991; MetaNetX MNXR95203.
- NAD + (S)-3-Hydroxyhexadecanoyl-CoA <-> H+ + NADH + 3-Oxopalmitoyl-CoA in the cytosol. (S)-3-Hydroxyhexadecanoyl-CoA:NAD+ oxidoreductase (EC 1.1.1.35), encoded by PRDB01000001_1_455 or PRDB01000007_1_10 or PRDB01000009_1_36. KEGG R04737; MetaNetX MNXR100548.
- Acetyl-CoA + Decanoyl-CoA <-> CoA + 3-Oxododecanoyl-CoA in the cytosol. Decanoyl-CoA:acetyl-CoA C-acyltransferase (EC 2.3.1.16, 2.3.1.9), encoded by PRDB01000001_1_454 or PRDB01000006_1_122 or PRDB01000007_1_12 or PRDB01000009_1_35 or PRDB01000015_1_96. KEGG R04742; MetaNetX MNXR95200.
- NAD + (S)-3-Hydroxydodecanoyl-CoA <-> H+ + NADH + 3-Oxododecanoyl-CoA in the cytosol. (S)-3-Hydroxydodecanoyl-CoA:NAD+ oxidoreductase (EC 1.1.1.35), encoded by PRDB01000001_1_455 or PRDB01000007_1_10 or PRDB01000009_1_36. KEGG R04741; MetaNetX MNXR100546.
- Acetyl-CoA + Hexanoyl-CoA <-> CoA + 3-Oxooctanoyl-CoA in the cytosol. Hexanoyl-CoA:acetyl-CoA C-acyltransferase (EC 2.3.1.16, 2.3.1.9), encoded by PRDB01000001_1_454 or PRDB01000006_1_122 or PRDB01000007_1_12 or PRDB01000009_1_35 or PRDB01000015_1_96. KEGG R04747; MetaNetX MNXR109092.
- NAD + (S)-Hydroxyoctanoyl-CoA <-> H+ + NADH + 3-Oxooctanoyl-CoA in the cytosol. (S)-Hydroxyoctanoyl-CoA:NAD+ oxidoreductase (EC 1.1.1.35), encoded by PRDB01000001_1_455 or PRDB01000007_1_10 or PRDB01000009_1_36. KEGG R04745; MetaNetX MNXR100544.
- CoA + Benzoyl acetyl-CoA <-> H+ + Acetyl-CoA + Benzoyl-CoA in the cytosol. rxn03796 (EC 2.3.1.16, 2.3.1.9), encoded by PRDB01000001_1_454 or PRDB01000006_1_122 or PRDB01000007_1_12 or PRDB01000009_1_35 or PRDB01000015_1_96. KEGG R05506; MetaNetX MNXR109642.
- Acetyl-CoA + Acyl-CoA <-> CoA + 3-Oxoacyl-CoA in the cytosol. Acyl-CoA:acetyl-CoA C-acyltransferase (EC 2.3.1.16, 2.3.1.9), encoded by PRDB01000001_1_454 or PRDB01000006_1_122 or PRDB01000007_1_12 or PRDB01000009_1_35 or PRDB01000015_1_96. KEGG R00391; MetaNetX MNXR100928.
- NAD + (S)-3-Hydroxyacyl-CoA <-> H+ + NADH + 3-Oxoacyl-CoA in the cytosol. (3S)-3-Hydroxyacyl-CoA:NAD+ oxidoreductase (EC 1.1.1.35), encoded by PRDB01000001_1_455 or PRDB01000007_1_10 or PRDB01000009_1_36. KEGG R01778; MetaNetX MNXR100551.
- Acetyl-CoA + Lauroyl-CoA <-> CoA + 3-Oxotetradecanoyl-CoA in the cytosol. Lauroyl-CoA:acetyl-CoA C-acyltransferase (EC 2.3.1.16, 2.3.1.9), encoded by PRDB01000001_1_454 or PRDB01000006_1_122 or PRDB01000007_1_12 or PRDB01000009_1_35 or PRDB01000015_1_96. KEGG R03858; MetaNetX MNXR95201.
- H+ + NADH + 3-Oxotetradecanoyl-CoA -> NAD + (S)-3-Hydroxytetradecanoyl-CoA in the cytosol. (S)-3-Hydroxytetradecanoyl-CoA:NAD+ oxidoreductase (EC 1.1.1.35), encoded by PRDB01000001_1_455 or PRDB01000007_1_10 or PRDB01000009_1_36. KEGG R04739; MetaNetX MNXR100547.
- Acetyl-CoA + OPC6-CoA <-> CoA + 3-Oxo-OPC8-CoA in the cytosol. rxn07681 (EC 2.3.1.16, 2.3.1.9), encoded by PRDB01000001_1_454 or PRDB01000006_1_122 or PRDB01000007_1_12 or PRDB01000009_1_35 or PRDB01000015_1_96. KEGG R07891; MetaNetX MNXR111474.
- NAD + 3-Hydroxy-OPC8-CoA <-> H+ + NADH + 3-Oxo-OPC8-CoA in the cytosol. rxn07680 (EC 1.1.1.35), encoded by PRDB01000001_1_455 or PRDB01000007_1_10 or PRDB01000009_1_36. KEGG R07890; MetaNetX MNXR111473.
- Acetyl-CoA + OPC4-CoA <-> CoA + 3-Oxo-OPC6-CoA in the cytosol. rxn07685 (EC 2.3.1.16, 2.3.1.9), encoded by PRDB01000001_1_454 or PRDB01000006_1_122 or PRDB01000007_1_12 or PRDB01000009_1_35 or PRDB01000015_1_96. KEGG R07895; MetaNetX MNXR111478.
- NAD + 3-Hydroxy-OPC6-CoA <-> H+ + NADH + 3-Oxo-OPC6-CoA in the cytosol. rxn07684 (EC 1.1.1.35), encoded by PRDB01000001_1_455 or PRDB01000007_1_10 or PRDB01000009_1_36. KEGG R07894; MetaNetX MNXR111477.
- Acetyl-CoA + (+)-7-Isojasmonic acid CoA <-> CoA + 3-Oxo-OPC4-CoA in the cytosol. rxn07689 (EC 2.3.1.16, 2.3.1.9), encoded by PRDB01000001_1_454 or PRDB01000006_1_122 or PRDB01000007_1_12 or PRDB01000009_1_35 or PRDB01000015_1_96. KEGG R07899; MetaNetX MNXR111482.
- NAD + 3-Hydroxy-OPC4-CoA <-> H+ + NADH + 3-Oxo-OPC4-CoA in the cytosol. rxn07688 (EC 1.1.1.35), encoded by PRDB01000001_1_455 or PRDB01000007_1_10 or PRDB01000009_1_36. KEGG R07898; MetaNetX MNXR111481.
- Acetyl-CoA + (4Z,7Z,10Z,13Z,16Z,19Z)-Docosahexaenoyl-CoA <-> CoA + (6Z,9Z,12Z,15Z,18Z,21Z)-3-Oxotetracosahexa-6,9,12,15,18,21-enoyl-CoA in the cytosol. rxn07727 (EC 2.3.1.16, 2.3.1.9), encoded by PRDB01000001_1_454 or PRDB01000006_1_122 or PRDB01000007_1_12 or PRDB01000009_1_35 or PRDB01000015_1_96. KEGG R07937; MetaNetX MNXR111520.
- Acetyl-CoA + (4Z,7Z,10Z,13Z,16Z)-Docosapentaenoyl-CoA <-> CoA + (6Z,9Z,12Z,15Z,18Z)-3-Oxotetracosapenta-6,9,12,15,18-enoyl-CoA in the cytosol. rxn07743 (EC 2.3.1.16, 2.3.1.9), encoded by PRDB01000001_1_454 or PRDB01000006_1_122 or PRDB01000007_1_12 or PRDB01000009_1_35 or PRDB01000015_1_96. KEGG R07953; MetaNetX MNXR111536.
- CoA + 7-Methyl-3-oxo-6-octenoyl-CoA <-> Acetyl-CoA + 5-Methylhex-4-enoyl-CoA in the cytosol. 7-methyl-3-oxo-6-octenoyl-CoA:acetyl-CoA C-acyltransferase (EC 2.3.1.16, 2.3.1.9), encoded by PRDB01000001_1_454 or PRDB01000006_1_122 or PRDB01000007_1_12 or PRDB01000009_1_35 or PRDB01000015_1_96. KEGG R08091; MetaNetX MNXR111670.
- CoA + 5-Methyl-3-oxo-4-hexenoyl-CoA <-> H+ + Acetyl-CoA + Dimethylacryloyl-CoA in the cytosol. 3-methylcrotonyl-CoA:acetyl-CoA C-acyltransferase (EC 2.3.1.16, 2.3.1.9), encoded by PRDB01000001_1_454 or PRDB01000006_1_122 or PRDB01000007_1_12 or PRDB01000009_1_35 or PRDB01000015_1_96. KEGG R08095; MetaNetX MNXR111674.
- NAD + CoA + Butanal <-> H+ + NADH + Butyryl-CoA in the cytosol. butanal:NAD+ oxidoreductase (CoA-acylating) (EC 1.2.1.10), encoded by PRDB01000002_1_152 or PRDB01000002_1_223 or PRDB01000014_1_153. KEGG R01172; MetaNetX MNXR96320.
- NADP + CoA + Butanal <-> H+ + NADPH + Butyryl-CoA in the cytosol. butanal:NADP+ oxidoreductase (CoA-acylating) (EC 1.2.1.57), encoded by PRDB01000002_1_223. KEGG R01173; MetaNetX MNXR106851.
- (S)-3-Hydroxybutyryl-CoA <-> H2O + Crotonyl-CoA in the cytosol. (S)-3-Hydroxybutanoyl-CoA hydro-lyase (EC 4.2.1.55), encoded by PRDB01000002_1_3 or PRDB01000007_1_2. KEGG R03026; MetaNetX MNXR97883.
- (R)-3-Hydroxybutanoyl-CoA <-> H2O + Crotonyl-CoA in the cytosol. (3R)-3-Hydroxybutanoyl-CoA hydro-lyase (EC 4.2.1.55), encoded by PRDB01000002_1_3 or PRDB01000007_1_2. KEGG R03027; MetaNetX MNXR107898.
- H2O + H+ + Crotonyl-CoA <-> 3-Hydroxybutanoyl-CoA in the cytosol. rxn03874 (EC 4.2.1.55), encoded by PRDB01000002_1_3 or PRDB01000007_1_2. KEGG R05595; MetaNetX MNXR109706.
- H+ + NADH + Butanal <-> NAD + n-Butanol in the cytosol. rxn02527 (EC 1.1.1.-), encoded by PRDB01000001_1_326 or PRDB01000001_1_717 or PRDB01000001_1_827 or PRDB01000002_1_223 or PRDB01000004_1_69 or PRDB01000014_1_155 or PRDB01000015_1_148 or PRDB01000020_1_113 or PRDB01000022_1_14. KEGG R03544; MetaNetX MNXR95728.
- NAD + 3alpha,7alpha,24-Trihydroxy-5beta-cholestanoyl-CoA <-> H+ + NADH + 3alpha,7alpha-Dihydroxy-5beta-24-oxocholestanoyl-CoA in the cytosol. 3alpha,7alpha,24-trihydroxy-5beta-cholestanoyl-CoA:NAD+ oxidoreductase (EC 1.1.1.35), encoded by PRDB01000001_1_455 or PRDB01000007_1_10 or PRDB01000009_1_36. KEGG R04810; MetaNetX MNXR109134.
- CoA + 3alpha,7alpha-Dihydroxy-5beta-24-oxocholestanoyl-CoA -> Propionyl-CoA + Chenodeoxyglycocholoyl-CoA in the cytosol. acetyl-CoA C-acyltransferase, putative / 3-ketoacyl-CoA thiolase, putative (EC 2.3.1.16, 2.3.1.9), encoded by PRDB01000001_1_454 or PRDB01000006_1_122 or PRDB01000007_1_12 or PRDB01000009_1_35 or PRDB01000015_1_96.
- NAD + 3alpha,7alpha,12alpha,24-Tetrahydroxy-5beta-cholestanoyl-CoA <-> H+ + NADH + 3alpha,7alpha,12alpha-Trihydroxy-5beta-24-oxocholestanoyl-CoA in the cytosol. 3alpha,7alpha,12alpha,24-tetrahydroxy-5beta-cholestanoyl-CoA:NAD+ oxidoreductase (EC 1.1.1.35), encoded by PRDB01000001_1_455 or PRDB01000007_1_10 or PRDB01000009_1_36. KEGG R04812; MetaNetX MNXR109136.
- NAD + (24R,25R)-3alpha,7alpha,12alpha,24-Tetrahydroxy-5beta-cholestan-26- oyl-CoA <-> H+ + NADH + 3alpha,7alpha,12alpha-Trihydroxy-5beta-24-oxocholestanoyl-CoA in the cytosol. 3alpha,7alpha,12alpha,24-tetrahydroxy-5beta-cholestanoyl-CoA:NAD+ oxidoreductase (EC 1.1.1.35), encoded by PRDB01000001_1_455 or PRDB01000007_1_10 or PRDB01000009_1_36.
- NAD + (Hydroxymethylphenyl)succinyl-CoA <-> H+ + NADH + Benzoylsuccinyl-CoA in the cytosol. (3S)-3-Hydroxyacyl-CoA:NAD+ oxidoreductase (EC 1.1.1.35), encoded by PRDB01000001_1_455 or PRDB01000007_1_10 or PRDB01000009_1_36. KEGG R05575; MetaNetX MNXR109693.
- H+ + NADH + 3-Oxoadipyl-CoA -> NAD + (3S)-3-Hydroxyadipyl-CoA in the cytosol. (S)-3-hydroxyacyl-CoA:NAD+ oxidoreductase (EC 1.1.1.35), encoded by PRDB01000001_1_455 or PRDB01000007_1_10 or PRDB01000009_1_36. KEGG R06941; MetaNetX MNXR100555.
- NAD + 3-Hydroxy-5-methylhex-4-enoyl-CoA <-> H+ + NADH + 5-Methyl-3-oxo-4-hexenoyl-CoA in the cytosol. 3-hydroxy-5-methylhex-4-enoyl-CoA:NAD+ oxidoreductase (EC 1.1.1.35), encoded by PRDB01000001_1_455 or PRDB01000007_1_10 or PRDB01000009_1_36. KEGG R08094; MetaNetX MNXR111673.
- NAD + (S)-3-Hydroxyoctadecanoyl-CoA -> H+ + NADH + 3-Oxostearoyl-CoA in the cytosol. 3-hydroxyacyl-CoA dehydrogenase (3-oxooctadecanoyl-CoA) (EC 1.1.1.35), encoded by PRDB01000001_1_455 or PRDB01000007_1_10 or PRDB01000009_1_36.
- CoA + 3-Oxostearoyl-CoA -> H+ + Acetyl-CoA + Palmitoyl-CoA in the cytosol. 3-ketoacyl-CoA thiolase (EC 2.3.1.16, 2.3.1.9), encoded by PRDB01000001_1_454 or PRDB01000006_1_122 or PRDB01000007_1_12 or PRDB01000009_1_35 or PRDB01000015_1_96.
- NAD + (2R)-3-hydroxy-2-methylpropanoate <-> H+ + NADH + (2S)-2-methyl-3-oxopropanoate in the cytosol. 3-Hydroxy-2-methylpropanoate:NAD+ oxidoreductase (EC 1.1.1.35), encoded by PRDB01000001_1_455 or PRDB01000007_1_10 or PRDB01000009_1_36.

Genes: PRDB01000001_1_454, PRDB01000006_1_122, PRDB01000007_1_12, PRDB01000009_1_35, PRDB01000015_1_96, PRDB01000002_1_152, PRDB01000002_1_223, PRDB01000014_1_153, PRDB01000001_1_455, PRDB01000007_1_10, PRDB01000009_1_36, PRDB01000002_1_3, PRDB01000007_1_2, PRDB01000001_1_326, PRDB01000001_1_717, PRDB01000001_1_827, PRDB01000004_1_69, PRDB01000014_1_155, PRDB01000015_1_148, PRDB01000020_1_113, PRDB01000022_1_14

Subsystem: pyruvate fermentation to butanol II (engineered)